SRR9206259.asm1 (Gibbons-Lab/2021_microbiome_course_data): Energy Production and Conversion
Organism: an organism or community that the file does not name
3 reactions and 3 genes.
The model file names no subsystems; reactions are grouped by the subsystem or pathway that their identifiers have in BiGG, VMH, KEGG or MetaCyc, so a group may be only a fragment of its pathway.

1. Acetyl-CoA synthetase (ACS_1)
   Acetate + ATP + Coenzyme A -> Acetyl-CoA + AMP + Diphosphate  (cytosol)
   Genes: k141_0_140

2. Phosphofructokinase (s7p) (PFK_4)
   ATP + Sedoheptulose 7-phosphate -> ADP + Sedoheptulose 1,7-bisphosphate + H+  (cytosol)
   Genes: k141_0_85

3. Succinate dehydrogenase dehydrogenase (menaquinone 8 as acceptor) (SUCD2)
   Flavin adenine dinucleotide oxidized + 2 H+ + Menaquinone 7 + Succinate -> Flavin adenine dinucleotide reduced + Fumarate + Menaquinol 7  (cytosol)
   Genes: k141_0_72

Genes: k141_0_140, k141_0_85, k141_0_72